PlantCoreMetabolism v1.3.0 (Toepfer-Lab/cobramod): Reactions with no subsystem (part 1 of 2)
Organism: an organism or community that the file does not name
391 reactions.

- H2O [peroxisome] ⇌ H2O [cytoplasm]. H2O_xc, no gene assigned.
- L-Ascorbate + HYDROGEN-PEROXIDE → 2 H2O + L-DEHYDRO-ASCORBATE in the mitochondrion. L-ASCORBATE-PEROXIDASE-RXN:L-ascorbate peroxidase (EC 1.11.1.11), no gene assigned.
- STARCH [plastid] → Starch [biomass]. Starch_biomass, no gene assigned.
- 0.348854 sGLN + 0.00569181 sFUM + 0.0936481 sASP + 0.108684 pMET + 0.244231 pASP + 1.8 K + 0.263721 sCIT + 0.0787758 pHIS + 0.737378 Starch + 0.164931 pILE + 0.206566 pTHR + 0.364526 pSER + 0.359404 pLEU + 0.312042 pVAL + 0.58 Mg + 0.455158 sALA + 0.88 Ca + 0.206566 pGLY + 0.140571 sSUCROSE + 5.24035 Cellulose + 0.237379 pPHE + 0.29439 pGLU + 0.771152 FattyAcid + 1.13494 Xylan + 0.352527 Glycerol + 0.45611 pALA + 0.248709 pARG + 0.256442 pLYS + 0.244231 pASN + 0.29439 pGLN + 0.429659 sMAL + 0.165404 pTYR + 0.0963597 sGABA + 0.066457 sSUC + 0.317162 sGLU → in the biomass. AraCoreBiomass, no gene assigned.
- H+ [plastid] ⇌ H+ [cytoplasm]. H_pc, no gene assigned.
- H+ [cytoplasm] → H+ [mitochondrion]. H_mc, no gene assigned.
- 2-METHYL-3-HYDROXY-BUTYRYL-COA (2_METHYL_3_HYDROXY_BUTYRYL_COA_m) ⇌ 2-METHYL-3-HYDROXY-BUTYRYL-COA (2_METHYL_3_HYDROXY_BUTYRYL_COA_c) in the mitochondrion. 2-METHYL-3-HYDROXY-BUTYRYL-COA_mc, no gene assigned.
- 2-METHYL-3-HYDROXY-BUTYRYL-COA (2_METHYL_3_HYDROXY_BUTYRYL_COA_x) ⇌ 2-METHYL-3-HYDROXY-BUTYRYL-COA (2_METHYL_3_HYDROXY_BUTYRYL_COA_c) in the mitochondrion. 2-METHYL-3-HYDROXY-BUTYRYL-COA_xc, no gene assigned.
- 5-METHYL-THF [plastid] ⇌ 5-METHYL-THF [cytoplasm]. 5_METHYL_THF_pc, no gene assigned.
- H2O [vacuole] ⇌ H2O [cytoplasm]. WATER_vc, no gene assigned.
- Decanoyl_ACPs + H+ + MALONYL-COA → 3 oxo dodecanoyl ACPs + CARBON-DIOXIDE + CO-A in the plastid. RXN-9652:3-oxoacyl-[acyl-carrier protein] synthase (EC 2.3.1.41), no gene assigned.
- CARBON-DIOXIDE [plastid] ⇌ CARBON-DIOXIDE [cytoplasm]. CO2_pc, no gene assigned.
- CARBON-DIOXIDE [peroxisome] ⇌ CARBON-DIOXIDE [cytoplasm]. CO2_xc, no gene assigned.
- CARBON-DIOXIDE [extracellular] ⇌ CARBON-DIOXIDE [cytoplasm]. CO2_ec, no gene assigned.
- CARBON-DIOXIDE [mitochondrion] ⇌ CARBON-DIOXIDE [cytoplasm]. CO2_mc, no gene assigned.
- 3.45 H+ + 0.9 ATP + 0.1 aATP + CO-A + Fatty-Acids → 0.55 PPi + 0.45 bPPI + AMP + Long-Chain-Acyl-CoAs in the plastid. RXN-9623:, no gene assigned.
- 0.45 bPPI + 0.55 PPi + H2O → 0.55 H+ + 2 Pi in the plastid. INORGPYROPHOSPHAT-RXN:Inorganic pyrophosphatase (EC 3.6.1.1), no gene assigned.
- 0.15 H+ [cytoplasm] + H2S [plastid] ⇌ 0.15 bHS [cytoplasm] + 0.85 H2S [cytoplasm]. plastidic HS diffusion, no gene assigned.
- Nitrate [extracellular] + 2 H+ [extracellular] → 2 H+ [cytoplasm] + Nitrate [cytoplasm]. Nitrate_ec, no gene assigned.
- H+ [vacuole] + 2 Nitrate [cytoplasm] → 2 Nitrate [vacuole] + H+ [cytoplasm]. NITRATE_PROTON_rev_vc, no gene assigned.
- Nitrate [vacuole] → Nitrate [cytoplasm]. NITRATE_vc, no gene assigned.
- UBIQUINONE [mitochondrion innermembrane interacting with cristal space] + ISOVALERYL-COA [mitochondrion] → 3-METHYL-CROTONYL-COA [mitochondrion] + UBIQUINOL [mitochondrion innermembrane interacting with cristal space]. RXN0-2301:NIL (EC 1.3.99.10), no gene assigned.
- L-Glutamate [peroxisome] ⇌ L-Glutamate [cytoplasm]. GLT_xc, no gene assigned.
- L-Glutamate [cytoplasm] → sGLU [biomass]. sGLU_biomass, no gene assigned.
- L-Proline [mitochondrion] + L-Glutamate [cytoplasm] ⇌ L-Glutamate [mitochondrion] + L-Proline [cytoplasm]. PRO_GLU_mc, no gene assigned.
- L-Glutamate [cytoplasm] + L-ASPARTATE [mitochondrion] ⇌ L-ASPARTATE [cytoplasm] + L-Glutamate [mitochondrion]. L_ASPARTATE_GLU_mc, no gene assigned.
- 0.08 CYS + 0.08 H+ + 0.92 L-Cysteine + 2-KETOGLUTARATE ⇌ L-Glutamate + 3-MERCAPTO-PYRUVATE in the mitochondrion. CYSTEINE-AMINOTRANSFERASE-RXN, no gene assigned.
- 0.02 H+ + 3-MERCAPTO-PYRUVATE + GSH → Pyruvate + 0.03 CPD-11281 + 0.05 CPD-11281 + 0.92 CPD-11281 in the mitochondrion. MercaptoPyruvateSulfurtransferase_m, no gene assigned.
- H2O + 0.92 CPD-11281 + 0.05 CPD-11281 + OXYGEN-MOLECULE + 0.03 CPD-11281 → 1.85 H+ + 0.83 Sulfite + GSH + 0.17 aSO3 in the mitochondrion. RXN-13161, no gene assigned.
- H+ [mitochondrion] + Pyruvate [mitochondrion] ⇌ H+ [cytoplasm] + Pyruvate [cytoplasm]. PYRUVATE_PROTON_mc, no gene assigned.
- Pyruvate [plastid] ⇌ Pyruvate [cytoplasm]. PYRUVATE_pc, no gene assigned.
- L-Glutamate [cytoplasm] + L-Glutamine [mitochondrion] ⇌ L-Glutamine [cytoplasm] + L-Glutamate [mitochondrion]. GLN_GLU_mc, no gene assigned.
- 0.0060198 L-ASPARTATE [cytoplasm] + 0.0039604 L-Serine [cytoplasm] + 0.00041867 L-Histidine [cytoplasm] + 0.00277228 L-Valine [cytoplasm] + 0.0240792 L-Glutamine [cytoplasm] + 0.732673 sSUCROSE [biomass] + 0.0693069 beta-D-Glucose [cytoplasm] + 0.00041867 L-Cysteine [cytoplasm] + 0.00041867 L-Tryptophan [cytoplasm] + 0.00388119 L-ALPHA-ALANINE [cytoplasm] + 0.00041867 L-Arginine [cytoplasm] + 0.0124356 L-Glutamate [cytoplasm] + 0.00174257 L-Isoleucine [cytoplasm] + 0.00570297 L-Phenylalanine [cytoplasm] + 0.00221782 L-Lysine [cytoplasm] + 0.00041867 L-Tyrosine [cytoplasm] + 0.00689109 L-Threonine [cytoplasm] + 0.960396 H+ [extracellular] + 0.00041867 L-Proline [cytoplasm] + 0.000712871 Glycine [cytoplasm] + 0.00150495 L-Asparagine [cytoplasm] + 0.00041867 L-Methionine [cytoplasm] + 0.00205941 L-Leucine [cytoplasm] + 0.0792079 FRU [cytoplasm] + 0.00229703 4-AMINO-BUTYRATE [cytoplasm] → 0.960396 H+ [cytoplasm]. Phloem output, no gene assigned.
- L-Glutamine [plastid] + L-Glutamate [cytoplasm] ⇌ L-Glutamine [cytoplasm] + L-Glutamate [plastid]. GLN_GLU_pc, no gene assigned.
- L-Glutamine [cytoplasm] → sGLN [biomass]. sGLN_biomass, no gene assigned.
- H+ [vacuole] + L-Glutamine [cytoplasm] → H+ [cytoplasm] + L-Glutamine [vacuole]. GLN_PROTON_vc, no gene assigned.
- H+ [vacuole] + L-Glutamine [vacuole] → L-Glutamine [cytoplasm] + H+ [cytoplasm]. GLN_PROTON_rev_vc, no gene assigned.
- L-Glutamate [plastid] + L-Malate [cytoplasm] ⇌ L-Malate [plastid] + L-Glutamate [cytoplasm]. GLT_MAL_pc, no gene assigned.
- H+ [vacuole] + L-Glutamate [cytoplasm] → H+ [cytoplasm] + L-Glutamate [vacuole]. GLT_PROTON_vc, no gene assigned.
- H+ [vacuole] + L-Glutamate [vacuole] → L-Glutamate [cytoplasm] + H+ [cytoplasm]. GLT_PROTON_rev_vc, no gene assigned.
- L-Malate [cytoplasm] + OXALACETIC_ACID [plastid] ⇌ L-Malate [plastid] + OXALACETIC_ACID [cytoplasm]. OAA_MAL_pc, no gene assigned.
- L-Malate [cytoplasm] + 2-KETOGLUTARATE [plastid] ⇌ L-Malate [plastid] + 2-KETOGLUTARATE [cytoplasm]. 2KG_MAL_pc, no gene assigned.
- OXALACETIC_ACID [cytoplasm] + 2-KETOGLUTARATE [mitochondrion] ⇌ 2-KETOGLUTARATE [cytoplasm] + OXALACETIC_ACID [mitochondrion]. 2KG_OAA_mc, no gene assigned.
- H+ + 2-KETOGLUTARATE + NADPH + L-Lysine → NADP + H2O + Saccharopine in the cytoplasm. 1.5.1.8-RXN, no gene assigned.
- NAD + H2O + Saccharopine → H+ + L-Glutamate + Allysine + NADH in the cytoplasm. 1.5.1.9-RXN, no gene assigned.
- 2-KETOGLUTARATE [mitochondrion] + Succinate [cytoplasm] ⇌ Succinate [mitochondrion] + 2-KETOGLUTARATE [cytoplasm]. 2KG_SUC_mc, no gene assigned.
- H+ [cytoplasm] + THREO-DS-ISO-CITRATE [cytoplasm] + 2-KETOGLUTARATE [mitochondrion] ⇌ 2-KETOGLUTARATE [cytoplasm] + H+ [mitochondrion] + THREO-DS-ISO-CITRATE [mitochondrion]. 2KG_ISOCITRATE_mc, no gene assigned.
- H+ [cytoplasm] + 2-KETOGLUTARATE [mitochondrion] + Citrate [cytoplasm] ⇌ 2-KETOGLUTARATE [cytoplasm] + H+ [mitochondrion] + Citrate [mitochondrion]. 2KG_CIT_mc, no gene assigned.
- L-Malate [cytoplasm] + 2-KETOGLUTARATE [mitochondrion] ⇌ 2-KETOGLUTARATE [cytoplasm] + L-Malate [mitochondrion]. 2KG_MAL_mc, no gene assigned.
- H+ [cytoplasm] + 2-KETOGLUTARATE [mitochondrion] + CIS-ACONITATE [cytoplasm] ⇌ 2-KETOGLUTARATE [cytoplasm] + H+ [mitochondrion] + CIS-ACONITATE [mitochondrion]. 2KG_ACONITATE_mc, no gene assigned.
- 2-KETOGLUTARATE [peroxisome] ⇌ 2-KETOGLUTARATE [cytoplasm]. 2_KETOGLUTARATE_xc, no gene assigned.
- H+ [cytoplasm] + OXALACETIC_ACID [mitochondrion] + CIS-ACONITATE [cytoplasm] ⇌ OXALACETIC_ACID [cytoplasm] + H+ [mitochondrion] + CIS-ACONITATE [mitochondrion]. OAA_ACONITATE_mc, no gene assigned.
- CIS-ACONITATE [cytoplasm] + Citrate [mitochondrion] ⇌ Citrate [cytoplasm] + CIS-ACONITATE [mitochondrion]. CIT_ACONITATE_mc, no gene assigned.
- H+ [cytoplasm] + L-Malate [mitochondrion] + CIS-ACONITATE [cytoplasm] ⇌ L-Malate [cytoplasm] + H+ [mitochondrion] + CIS-ACONITATE [mitochondrion]. MAL_ACONITATE_mc, no gene assigned.
- H+ [cytoplasm] + CIS-ACONITATE [cytoplasm] + Succinate [mitochondrion] ⇌ H+ [mitochondrion] + CIS-ACONITATE [mitochondrion] + Succinate [cytoplasm]. SUC_ACONITATE_mc, no gene assigned.
- CIS-ACONITATE [cytoplasm] + THREO-DS-ISO-CITRATE [mitochondrion] ⇌ THREO-DS-ISO-CITRATE [cytoplasm] + CIS-ACONITATE [mitochondrion]. ISOCITRATE_ACONITATE_mc, no gene assigned.
- OXALACETIC_ACID [mitochondrion] + H+ [cytoplasm] + THREO-DS-ISO-CITRATE [cytoplasm] ⇌ H+ [mitochondrion] + THREO-DS-ISO-CITRATE [mitochondrion] + OXALACETIC_ACID [cytoplasm]. OAA_ISOCITRATE_mc, no gene assigned.
- OXALACETIC_ACID [mitochondrion] + 0.3 aPi [cytoplasm] + 0.7 Pi [cytoplasm] ⇌ 0.3 H+ [cytoplasm] + Pi [mitochondrion] + OXALACETIC_ACID [cytoplasm]. OAA_Pi_mc, no gene assigned.
- OXALACETIC_ACID [mitochondrion] + H+ [cytoplasm] + Citrate [cytoplasm] ⇌ H+ [mitochondrion] + Citrate [mitochondrion] + OXALACETIC_ACID [cytoplasm]. OAA_CIT_mc, no gene assigned.
- THREO-DS-ISO-CITRATE [cytoplasm] + Citrate [mitochondrion] ⇌ THREO-DS-ISO-CITRATE [mitochondrion] + Citrate [cytoplasm]. CIT_ISOCITRATE_mc, no gene assigned.
- Citrate [cytoplasm] → sCIT [biomass]. sCIT_biomass, no gene assigned.
- Citrate [cytoplasm] + 0.5 H+ [vacuole] → 0.5 Citrate [vacuole] + 0.5 aCIT [vacuole]. CIT_PROTON_vc, no gene assigned.
- 0.3 H+ [vacuole] + L-Malate [cytoplasm] + 0.5 Citrate [vacuole] + 0.5 aCIT [vacuole] → Citrate [cytoplasm] + 0.7 L-Malate [vacuole] + 0.5 H+ [cytoplasm] + 0.3 aMAL [vacuole]. MAL CIT reverse vc, no gene assigned.
- Citrate [peroxisome] ⇌ Citrate [cytoplasm]. CIT_xc, no gene assigned.
- 0.7 L-Malate [vacuole] + 0.5 H+ [vacuole] + Citrate [cytoplasm] + 0.3 aMAL [vacuole] → 0.3 H+ [cytoplasm] + L-Malate [cytoplasm] + 0.5 Citrate [vacuole] + 0.5 aCIT [vacuole]. MAL_CIT_vc, no gene assigned.
- 2.5 H+ [vacuole] + 0.5 Citrate [vacuole] + 0.5 aCIT [vacuole] → 3 H+ [cytoplasm] + Citrate [cytoplasm]. CIT_PROTON_rev_vc, no gene assigned.
- Succinate [mitochondrion] + Citrate [cytoplasm] + H+ [cytoplasm] ⇌ H+ [mitochondrion] + Citrate [mitochondrion] + Succinate [cytoplasm]. SUC_CIT_mc, no gene assigned.
- H+ [cytoplasm] + Citrate [cytoplasm] + L-Malate [mitochondrion] ⇌ L-Malate [cytoplasm] + Citrate [mitochondrion] + H+ [mitochondrion]. MAL_CIT_mc, no gene assigned.
- 0.7 Pi [cytoplasm] + 0.3 aPi [cytoplasm] + L-Malate [mitochondrion] ⇌ 0.3 H+ [cytoplasm] + L-Malate [cytoplasm] + Pi [mitochondrion]. MAL_Pi_mc, no gene assigned.
- H+ [cytoplasm] + THREO-DS-ISO-CITRATE [cytoplasm] + L-Malate [mitochondrion] ⇌ L-Malate [cytoplasm] + H+ [mitochondrion] + THREO-DS-ISO-CITRATE [mitochondrion]. MAL_ISOCITRATE_mc, no gene assigned.
- L-Malate [cytoplasm] → sMAL [biomass]. sMAL_biomass, no gene assigned.
- Succinate [cytoplasm] + L-Malate [mitochondrion] ⇌ L-Malate [cytoplasm] + Succinate [mitochondrion]. MAL_SUC_mc, no gene assigned.
- OXALACETIC_ACID [mitochondrion] + L-Malate [cytoplasm] ⇌ OXALACETIC_ACID [cytoplasm] + L-Malate [mitochondrion]. OAA_MAL_mc, no gene assigned.
- L-Malate [mitochondrion] + Sulfate [cytoplasm] ⇌ Sulfate [mitochondrion] + L-Malate [cytoplasm]. MAL_SO4_mc, no gene assigned.
- L-Malate [peroxisome] ⇌ L-Malate [cytoplasm]. MAL_xc, no gene assigned.
- 0.3 H+ [vacuole] + L-Malate [cytoplasm] → 0.3 aMAL [vacuole] + 0.7 L-Malate [vacuole]. MAL_PROTON_vc, no gene assigned.
- 1.7 H+ [vacuole] + 0.7 L-Malate [vacuole] + 0.3 aMAL [vacuole] → L-Malate [cytoplasm] + 2 H+ [cytoplasm]. MAL_PROTON_rev_vc, no gene assigned.
- Succinate [mitochondrion] + Sulfate [cytoplasm] ⇌ Succinate [cytoplasm] + Sulfate [mitochondrion]. SUC_SO4_mc, no gene assigned.
- OXALACETIC_ACID [mitochondrion] + Succinate [cytoplasm] ⇌ Succinate [mitochondrion] + OXALACETIC_ACID [cytoplasm]. OAA_SUC_mc, no gene assigned.
- OXALACETIC_ACID [mitochondrion] + Sulfate [cytoplasm] ⇌ Sulfate [mitochondrion] + OXALACETIC_ACID [cytoplasm]. OAA_SO4_mc, no gene assigned.
- OXALACETIC_ACID [peroxisome] ⇌ OXALACETIC_ACID [cytoplasm]. OAA_xc, no gene assigned.
- H+ [cytoplasm] + THREO-DS-ISO-CITRATE [cytoplasm] + Succinate [mitochondrion] ⇌ H+ [mitochondrion] + THREO-DS-ISO-CITRATE [mitochondrion] + Succinate [cytoplasm]. SUC_ISOCITRATE_mc, no gene assigned.
- Succinate [peroxisome] ⇌ Succinate [cytoplasm]. SUC_xc, no gene assigned.
- 0.7 Pi [cytoplasm] + 0.3 aPi [cytoplasm] + Succinate [mitochondrion] ⇌ Pi [mitochondrion] + 0.3 H+ [cytoplasm] + Succinate [cytoplasm]. SUC_Pi_mc, no gene assigned.
- Succinate [mitochondrion] + Fumarate [cytoplasm] ⇌ Succinate [cytoplasm] + Fumarate [mitochondrion]. SUC_FUM_mc, no gene assigned.
- Succinate [cytoplasm] → sSUC [biomass]. sSUC_biomass, no gene assigned.
- THREO-DS-ISO-CITRATE [peroxisome] ⇌ THREO-DS-ISO-CITRATE [cytoplasm]. THREO_DS_ISO_CITRATE_xc, no gene assigned.
- L-ASPARTATE [peroxisome] ⇌ L-ASPARTATE [cytoplasm]. L_ASPARTATE_xc, no gene assigned.
- L-ASPARTATE [cytoplasm] → sASP [biomass]. sASP_biomass, no gene assigned.
- L-ASPARTATE [plastid] ⇌ L-ASPARTATE [cytoplasm]. L_ASPARTATE_pc, no gene assigned.
- L-ASPARTATE [cytoplasm] + H+ [vacuole] → L-ASPARTATE [vacuole] + H+ [cytoplasm]. L_ASPARTATE_PROTON_vc, no gene assigned.
- H+ [vacuole] + L-ASPARTATE [vacuole] → L-ASPARTATE [cytoplasm] + H+ [cytoplasm]. L_ASPARTATE_PROTON_rev_vc, no gene assigned.
- H+ [vacuole] + L-Proline [cytoplasm] → H+ [cytoplasm] + L-Proline [vacuole]. PRO_PROTON_vc, no gene assigned.
- H+ [vacuole] + L-Proline [vacuole] → H+ [cytoplasm] + L-Proline [cytoplasm]. PRO_PROTON_rev_vc, no gene assigned.
- L-Proline [mitochondrion] ⇌ L-Proline [cytoplasm]. PRO_mc, no gene assigned.
- L-Proline [cytoplasm] → sPRO [biomass]. sPRO_biomass, no gene assigned.
- 2K-ADIPATE [mitochondrion] ⇌ 2K-ADIPATE [cytoplasm]. 2K-ADIPATE_mc, no gene assigned.
- H2O + STARCH → beta-D-Glucose in the plastid. MALTODEXGLUCOSID-RXN:NIL (EC 3.2.1.20), no gene assigned.
- beta-D-Glucose [plastid] ⇌ beta-D-Glucose [cytoplasm]. GLC_pc, no gene assigned.
- MALTOSE ⇌ beta-D-Glucose + Heteroglycans in the cytoplasm. MALTODEG-RXN:NIL, no gene assigned.
- H+ [vacuole] + beta-D-Glucose [cytoplasm] → beta-D-Glucose [vacuole] + H+ [cytoplasm]. GLC_PROTON_rev_vc, no gene assigned.
- beta-D-Glucose [vacuole] → beta-D-Glucose [cytoplasm]. GLC_vc, no gene assigned.
- Heteroglycans + 0.7 Pi + 0.3 aPi ⇌ 0.3 H+ + GLC-1-P in the cytoplasm. RXN0-5184:Phosphorylase (EC 2.4.1.1), no gene assigned.
- UBIQUINONE [mitochondrion innermembrane interacting with cristal space] + GLUTARYL-COA [mitochondrion] → GLUTACONYL-COA [mitochondrion] + UBIQUINOL [mitochondrion innermembrane interacting with cristal space]. GLUTARYL-COA-DEHYDROG-RXN, no gene assigned.
- CO-A [cytoplasm] + GLUTACONYL-COA [mitochondrion] ⇌ GLUTACONYL-COA [cytoplasm] + CO-A [mitochondrion]. GLUTACONYL_COA_mc, no gene assigned.
- CO-A + NAD + 2-KETO-ISOVALERATE → ISOBUTYRYL-COA + CARBON-DIOXIDE + NADH in the mitochondrion. 1.2.1.25-RXN, no gene assigned.
- ISOBUTYRYL-COA [mitochondrion] ⇌ ISOBUTYRYL-COA [cytoplasm]. ISOBUTYRYL-COA_mc, no gene assigned.
- ISOBUTYRYL-COA [peroxisome] ⇌ ISOBUTYRYL-COA [cytoplasm]. ISOBUTYRYL-COA_xc, no gene assigned.
- CO-A + NAD + CH3-MALONATE-S-ALD + H2O → H+ + PROPIONYL-COA + H2CO3 + NADH in the mitochondrion. RXN-11213, no gene assigned.
- PROPIONYL-COA [mitochondrion] ⇌ PROPIONYL-COA [cytoplasm]. PROPIONYL-COA_mc, no gene assigned.
- PROPIONYL-COA [peroxisome] ⇌ PROPIONYL-COA [cytoplasm]. PROPIONYL-COA_xc, no gene assigned.
- CO-A + MALONATE-S-ALD + NAD → CARBON-DIOXIDE + ACETYL-COA + NADH in the mitochondrion. RXN-9958, no gene assigned.
- GLUTACONYL-COA [peroxisome] + CO-A [cytoplasm] ⇌ CO-A [peroxisome] + GLUTACONYL-COA [cytoplasm]. GLUTACONYL_COA_xc, no gene assigned.
- Palmitate + 7 H2O + 0.65 ATP + 7 OXYGEN-MOLECULE + 7 NAD + 8 CO-A + 0.35 aATP → 0.35 aPPI + 7 H+ + 8 ACETYL-COA + 0.65 PPi + AMP + 7 HYDROGEN-PEROXIDE + 7 NADH in the peroxisome. Beta-Oxidation, no gene assigned.
- 0.35 aPPI + H2O + 0.65 PPi → 0.6 aPi + 0.75 H+ + 1.4 Pi in the peroxisome. INORGPYROPHOSPHAT-RXN:Inorganic pyrophosphatase (EC 3.6.1.1), no gene assigned.
- 0.3 H+ [cytoplasm] + 0.3 aPi [peroxisome] + 0.7 Pi [peroxisome] ⇌ 0.3 aPi [cytoplasm] + 0.3 H+ [peroxisome] + 0.7 Pi [cytoplasm]. Pi_xc, no gene assigned.
- DIHYDROXY-ACETONE-PHOSPHATE [plastid] + 0.7 Pi [cytoplasm] + 0.3 aPi [cytoplasm] ⇌ 0.3 H+ [cytoplasm] + DIHYDROXY-ACETONE-PHOSPHATE [cytoplasm] + Pi [plastid]. DHAP_Pi_pc, no gene assigned.
- 3-Phosphoglycerate [cytoplasm] + DIHYDROXY-ACETONE-PHOSPHATE [plastid] ⇌ 3-Phosphoglycerate [plastid] + DIHYDROXY-ACETONE-PHOSPHATE [cytoplasm]. DHAP_3PGA_pc, no gene assigned.
- Glyceraldehyde3-phosphate [plastid] + 3-Phosphoglycerate [cytoplasm] ⇌ 3-Phosphoglycerate [plastid] + Glyceraldehyde3-phosphate [cytoplasm]. GAP_3PGA_pc, no gene assigned.
- 0.7 Pi [cytoplasm] + 0.3 aPi [cytoplasm] + 3-Phosphoglycerate [plastid] ⇌ 0.3 H+ [cytoplasm] + 3-Phosphoglycerate [cytoplasm] + Pi [plastid]. 3PGA_Pi_pc, no gene assigned.
- Glyceraldehyde3-phosphate [plastid] + 0.7 Pi [cytoplasm] + 0.3 aPi [cytoplasm] ⇌ 0.3 H+ [cytoplasm] + Pi [plastid] + Glyceraldehyde3-phosphate [cytoplasm]. GAP_Pi_pc, no gene assigned.
- 0.7 Pi + 0.3 aPi + GDP-MANNOSE → 0.8 H+ + MANNOSE-1P + 0.5 aGDP + 0.5 GDP in the cytoplasm. MANNPGUANYLTRANGDP_RXN_c, no gene assigned.
- 0.3 aPi [cytoplasm] + 0.5 aADP [cytoplasm] + 0.7 Pi [cytoplasm] + 0.9 ATP [plastid] + 0.1 H+ [plastid] + 0.1 aATP [plastid] + 0.5 ADP [cytoplasm] ⇌ 0.45 H+ [cytoplasm] + 0.2 aADP [plastid] + Pi [plastid] + 0.65 ATP [cytoplasm] + 0.8 ADP [plastid] + 0.35 aATP [cytoplasm]. ATP_ADP_Pi_pc, no gene assigned.
- 0.5 H+ [cytoplasm] + 0.2 aADP [plastid] + 0.8 ADP [plastid] ⇌ 0.2 H+ [plastid] + 0.5 aADP [cytoplasm] + 0.5 ADP [cytoplasm]. ADP_pc, no gene assigned.
- 0.1 H+ [mitochondrion] + 0.9 ATP [mitochondrion] + 0.1 aATP [mitochondrion] + 0.5 ADP [cytoplasm] + 0.5 aADP [cytoplasm] ⇌ 0.8 ADP [mitochondrion] + 0.15 H+ [cytoplasm] + 0.65 ATP [cytoplasm] + 0.2 aADP [mitochondrion] + 0.35 aATP [cytoplasm]. ATP_ADP_mc, no gene assigned.
- 10 H+ [mitochondrial intermembrane space] + 3 Pi [mitochondrion] + 0.6 aADP [mitochondrion] + 2.4 ADP [mitochondrion] → 3 H2O [mitochondrion] + 0.3 aATP [mitochondrion] + 7.3 H+ [mitochondrion] + 2.7 ATP [mitochondrion]. Mitochondrial_ATP_Synthase_m, no gene assigned.
- 0.31 H+ + 0.9 ATP + 0.1 aATP + CMP → 0.79 CDP + 0.2 aADP + 0.8 ADP + 0.21 CDP in the mitochondrion. RXN-11832, no gene assigned.
- 0.9 ATP [mitochondrion] + 0.1 aATP [mitochondrion] + 0.35 H+ [cytoplasm] + AMP [cytoplasm] ⇌ 0.65 ATP [cytoplasm] + AMP [mitochondrion] + 0.1 H+ [mitochondrion] + 0.35 aATP [cytoplasm]. ATP_AMP_mc, no gene assigned.
- 0.35 H+ [cytoplasm] + 0.9 ATP [plastid] + 0.1 aATP [plastid] ⇌ 0.1 H+ [plastid] + 0.65 ATP [cytoplasm] + 0.35 aATP [cytoplasm]. ATP_pc, no gene assigned.
- 1.45 H+ [cytoplasm] + H2O [cytoplasm] + 0.65 ATP [cytoplasm] + 0.35 aATP [cytoplasm] → 2 H+ [vacuole] + 0.3 aPi [cytoplasm] + 0.7 Pi [cytoplasm] + 0.5 ADP [cytoplasm] + 0.5 aADP [cytoplasm]. PROTONATP_rev_vc, no gene assigned.
- Pi [mitochondrion] + H+ [mitochondrion] ⇌ 0.7 H+ [cytoplasm] + 0.7 Pi [cytoplasm] + 0.3 aPi [cytoplasm]. Pi_PROTON_mc, no gene assigned.
- XYLULOSE-5-PHOSPHATE [plastid] + 0.7 Pi [cytoplasm] + 0.3 aPi [cytoplasm] ⇌ 0.3 H+ [cytoplasm] + XYLULOSE-5-PHOSPHATE [cytoplasm] + Pi [plastid]. X5P_Pi_pc, no gene assigned.
- PHOSPHO-ENOL-PYRUVATE [plastid] + 0.3 aPi [cytoplasm] + 0.7 Pi [cytoplasm] ⇌ 0.3 H+ [cytoplasm] + Pi [plastid] + PHOSPHO-ENOL-PYRUVATE [cytoplasm]. PEP_Pi_pc, no gene assigned.
- GLC-6-P [plastid] + 0.3 aPi [cytoplasm] + 0.7 Pi [cytoplasm] ⇌ 0.3 H+ [cytoplasm] + GLC-6-P [cytoplasm] + Pi [plastid]. G6P_Pi_pc, no gene assigned.
- GDP-D-GLUCOSE + 0.3 aPi + 0.7 Pi → 0.8 H+ + GLC-1-P + 0.5 GDP + 0.5 aGDP in the cytoplasm. RXN-12486, no gene assigned.
- 0.65 ATP [cytoplasm] + H2O [cytoplasm] + 0.35 aATP [cytoplasm] + Palmitate [cytoplasm] → FattyAcid [biomass] + AMP [cytoplasm] + 0.65 PPi [cytoplasm] + 0.35 aPPI [cytoplasm]. FattyAcid_biomass, no gene assigned.
- H2O + 0.65 PPi + 0.35 aPPI → 0.75 H+ + 0.6 aPi + 1.4 Pi in the cytoplasm. INORGPYROPHOSPHAT-RXN:Inorganic pyrophosphatase (EC 3.6.1.1), no gene assigned.
- 0.25 H+ [cytoplasm] + 0.65 PPi [cytoplasm] + H2O [cytoplasm] + 0.35 aPPI [cytoplasm] → 0.6 aPi [cytoplasm] + H+ [vacuole] + 1.4 Pi [cytoplasm]. PROTON_PPi_rev_vc, no gene assigned.
- MANNOSE + 0.65 ATP + 0.35 aATP → 1.15 H+ + MANNOSE-6P + 0.5 ADP + 0.5 aADP in the cytoplasm. HEXOKINASE-RXN MANNOSE c, no gene assigned.
- 3 H+ + NADPH + MANNOSE-6P → NADP + MANNITOL_1P in the cytoplasm. MANNOSE-6-PHOSPHATE-6-REDUCTASE-RXN_c, no gene assigned.
- H2O + MANNITOL_1P → 1.7 H+ + 0.3 aPi + 0.7 Pi + D-Mannitol in the cytoplasm. MANNITOL-1-PHOSPHATASE-RXN_c, no gene assigned.
- D-Mannitol + NAD → H+ + MANNOSE + NADH in the cytoplasm. 1.1.1.255-RXN_c, no gene assigned.
- 0.66 H+ + 0.65 ATP + dTMP + 0.35 aATP → 0.5 aADP + 0.49 dTDP + 0.51 dTDP + 0.5 ADP in the cytoplasm. DTMPKI-RXN:Thymidylate kinase (EC 2.7.4.9), no gene assigned.
- 0.15 H+ + 0.65 ATP + 0.51 dTDP + 0.49 dTDP + 0.35 aATP → 0.51 dTTP + 0.49 dTTP + 0.5 ADP + 0.5 aADP in the cytoplasm. DTDPKIN-RXN:NIL (EC 2.7.4.6), no gene assigned.
- 0.306 H2O + 0.1989 ATP + 0.1071 aATP → 0.1683 H+ + 0.2142 Pi + 0.0918 aPi + 0.153 ADP + 0.153 aADP + Protein processing cost in the cytoplasm. Protein_Processing_c, no gene assigned.
- Protein tranlocation cost [cytoplasm] + H2O [cytoplasm] + Protein processing cost [cytoplasm] + Charged THR tRNAs [cytoplasm] + Protein polymerisation cost [cytoplasm] → 2 H+ [cytoplasm] + THR_tRNAs [cytoplasm] + pTHR [biomass]. pTHR_biomass, no gene assigned.
- 0.226147 pGLU + 0.385554 pASP + 0.207132 pTYR + 0.167373 pHIS + 0.145426 pILE + 0.142032 pMET + 0.33684 pSER + 0.236522 pTHR + 0.58 Mg + 0.00534007 pLEU + 0.158572 pVAL + 0.230941 pGLY + 0.88 Ca + 0.198098 pPHE + 0.232604 pALA + 0.144716 pASN + 0.177173 pARG + 0.341537 pLYS + 0.132549 pGLN + 1.8 K → in the biomass. Biomass_tx, no gene assigned.
- Charged GLT tRNAs [cytoplasm] + Protein tranlocation cost [cytoplasm] + Protein polymerisation cost [cytoplasm] + H2O [cytoplasm] + Protein processing cost [cytoplasm] → 2 H+ [cytoplasm] + pGLU [biomass] + GLT_tRNAs [cytoplasm]. pGLU_biomass, no gene assigned.
- Charged ILE tRNAs [cytoplasm] + H2O [cytoplasm] + Protein tranlocation cost [cytoplasm] + Protein processing cost [cytoplasm] + Protein polymerisation cost [cytoplasm] → 2 H+ [cytoplasm] + pILE [biomass] + ILE_tRNAs [cytoplasm]. pILE_biomass, no gene assigned.
- Charged ASP tRNAs [cytoplasm] + Protein tranlocation cost [cytoplasm] + Protein polymerisation cost [cytoplasm] + H2O [cytoplasm] + Protein processing cost [cytoplasm] → 2 H+ [cytoplasm] + pASP [biomass] + ASP_tRNAs [cytoplasm]. pASP_biomass, no gene assigned.
- Protein tranlocation cost [cytoplasm] + Charged MET tRNAs [cytoplasm] + Protein polymerisation cost [cytoplasm] + H2O [cytoplasm] + Protein processing cost [cytoplasm] → 2 H+ [cytoplasm] + pMET [biomass] + MET_tRNAs [cytoplasm]. pMET_biomass, no gene assigned.
- Charged LYS tRNAs [cytoplasm] + Protein tranlocation cost [cytoplasm] + H2O [cytoplasm] + Protein processing cost [cytoplasm] + Protein polymerisation cost [cytoplasm] → 2 H+ [cytoplasm] + LYS_tRNAs [cytoplasm] + pLYS [biomass]. pLYS_biomass, no gene assigned.
- Charged ARG tRNAs [cytoplasm] + Protein polymerisation cost [cytoplasm] + Protein tranlocation cost [cytoplasm] + H2O [cytoplasm] + Protein processing cost [cytoplasm] → ARG_tRNAs [cytoplasm] + 2 H+ [cytoplasm] + pARG [biomass]. pARG_biomass, no gene assigned.
- Charged GLY tRNAs [cytoplasm] + Protein polymerisation cost [cytoplasm] + Protein tranlocation cost [cytoplasm] + H2O [cytoplasm] + Protein processing cost [cytoplasm] → 2 H+ [cytoplasm] + GLY_tRNAs [cytoplasm] + pGLY [biomass]. pGLY_biomass, no gene assigned.
- Protein tranlocation cost [cytoplasm] + Protein processing cost [cytoplasm] + H2O [cytoplasm] + Protein polymerisation cost [cytoplasm] + Charged SER tRNAs [cytoplasm] → 2 H+ [cytoplasm] + pSER [biomass] + SER_tRNAs [cytoplasm]. pSER_biomass, no gene assigned.
- Charged LEU tRNAs [cytoplasm] + Protein polymerisation cost [cytoplasm] + Protein tranlocation cost [cytoplasm] + H2O [cytoplasm] + Protein processing cost [cytoplasm] → 2 H+ [cytoplasm] + LEU_tRNAs [cytoplasm] + pLEU [biomass]. pLEU_biomass, no gene assigned.
- Charged TRP tRNAs [cytoplasm] + Protein tranlocation cost [cytoplasm] + H2O [cytoplasm] + Protein processing cost [cytoplasm] + Protein polymerisation cost [cytoplasm] → 2 H+ [cytoplasm] + Charged TRP tRNAs [cytoplasm] + pTRP [biomass]. pTRP_biomass, no gene assigned.
- Charged PHE tRNAs [cytoplasm] + Protein tranlocation cost [cytoplasm] + H2O [cytoplasm] + Protein polymerisation cost [cytoplasm] + Protein processing cost [cytoplasm] → 2 H+ [cytoplasm] + pPHE [biomass] + PHE_tRNAs [cytoplasm]. pPHE_biomass, no gene assigned.
- H2O [cytoplasm] + Protein polymerisation cost [cytoplasm] + Protein tranlocation cost [cytoplasm] + Charged VAL tRNAs [cytoplasm] + Protein processing cost [cytoplasm] → 2 H+ [cytoplasm] + pVAL [biomass] + VAL_tRNAs [cytoplasm]. pVAL_biomass, no gene assigned.
- Protein tranlocation cost [cytoplasm] + Protein polymerisation cost [cytoplasm] + H2O [cytoplasm] + Protein processing cost [cytoplasm] + Charged ALA tRNAs [cytoplasm] → 2 H+ [cytoplasm] + ALA_tRNAs [cytoplasm] + pALA [biomass]. pALA_biomass, no gene assigned.
- Charged TYR tRNAs [cytoplasm] + Protein polymerisation cost [cytoplasm] + Protein tranlocation cost [cytoplasm] + H2O [cytoplasm] + Protein processing cost [cytoplasm] → 2 H+ [cytoplasm] + TYR_tRNAs [cytoplasm] + pTYR [biomass]. pTYR_biomass, no gene assigned.
- Charged PRO tRNAs [cytoplasm] + Protein tranlocation cost [cytoplasm] + Protein polymerisation cost [cytoplasm] + Protein processing cost [cytoplasm] + H2O [cytoplasm] → 2 H+ [cytoplasm] + pPRO [biomass] + Charged PRO tRNAs [cytoplasm]. pPRO_biomass, no gene assigned.
- Protein tranlocation cost [cytoplasm] + Protein polymerisation cost [cytoplasm] + Protein processing cost [cytoplasm] + H2O [cytoplasm] + Charged ASN tRNAs [cytoplasm] → 2 H+ [cytoplasm] + ASN_tRNAs [cytoplasm] + pASN [biomass]. pASN_biomass, no gene assigned.
- Protein tranlocation cost [cytoplasm] + Protein polymerisation cost [cytoplasm] + H2O [cytoplasm] + Protein processing cost [cytoplasm] + Charged GLN tRNAs [cytoplasm] → 2 H+ [cytoplasm] + pGLN [biomass] + GLN_tRNAs [cytoplasm]. pGLN_biomass, no gene assigned.
- H2O [cytoplasm] + Protein tranlocation cost [cytoplasm] + Protein polymerisation cost [cytoplasm] + Protein processing cost [cytoplasm] + Charged HIS tRNAs [cytoplasm] → 2 H+ [cytoplasm] + HIS_tRNAs [cytoplasm] + pHIS [biomass]. pHIS_biomass, no gene assigned.
- Charged CYS tRNAs [cytoplasm] + Protein tranlocation cost [cytoplasm] + H2O [cytoplasm] + Protein polymerisation cost [cytoplasm] + Protein processing cost [cytoplasm] → 2 H+ [cytoplasm] + Charged CYS tRNAs [cytoplasm] + pCYS [biomass]. pCYS_biomass, no gene assigned.
- 0.65 ATP [cytoplasm] + 0.45 H+ [cytoplasm] + H2O [cytoplasm] + 0.35 aATP [cytoplasm] → 0.5 aADP [cytoplasm] + 0.3 aPi [cytoplasm] + 0.7 Pi [cytoplasm] + H+ [extracellular] + 0.5 ADP [cytoplasm]. PROTON_ATPase_c, no gene assigned.